One subsystem of KBase model GCF_000143085.1, a genome-scale metabolic model of Nitrosococcus watsonii C-113: 7 reactions and 5 genes.
The model file names no subsystems; reactions are grouped by the subsystem or pathway that their identifiers have in BiGG, VMH, KEGG or MetaCyc, so a group may be only a fragment of its pathway.

- NAD + 2-methyl-3-hydroxy-butyryl-CoA <-> NADH + H+ + 2-Methylacetoacetyl-CoA in the cytosol. (2S,3S)-3-hydroxy-2-methylbutanoyl-CoA:NAD+ oxidoreductase (EC 1.1.1.178, 1.1.1.35), encoded by NWAT_RS11200 and NWAT_RS06815.
- Acetyl-CoA + Propionyl-CoA <-> CoA + 2-Methylacetoacetyl-CoA in the cytosol. acetyl-CoA:propanoyl-CoA 2-C-acetyltransferase (EC 2.3.1.16, 2.3.1.9), encoded by NWAT_RS11195 and NWAT_RS06810.
- 2-Oxoglutarate + L-Isoleucine <-> L-Glutamate + 3MOP in the cytosol. L-Isoleucine:2-oxoglutarate aminotransferase (EC 2.6.1.42), encoded by NWAT_RS00590.
- 2-Oxoglutarate + L-Valine <-> L-Glutamate + 3-Methyl-2-oxobutanoate in the cytosol. L-Valine:2-oxoglutarate aminotransferase (EC 2.6.1.42, 2.6.1.6), encoded by NWAT_RS00590.
- 2-Oxoglutarate + L-Leucine <-> L-Glutamate + 4MOP in the cytosol. L-Leucine:2-oxoglutarate aminotransferase (EC 2.6.1.42, 2.6.1.6, 2.6.1.67), encoded by NWAT_RS00590.
- H2O + Methacrylyl-CoA <-> (S)-3-Hydroxyisobutyryl-CoA in the cytosol. (S)-3-Hydroxyisobutyryl-CoA hydro-lyase (EC 4.2.1.17), encoded by NWAT_RS11200 and NWAT_RS06815.
- 2-methyl-3-hydroxy-butyryl-CoA <-> H2O + Tiglyl-CoA in the cytosol. (2S,3S)-3-Hydroxy-2-methylbutanoyl-CoA hydro-liase (EC 4.2.1.17), encoded by NWAT_RS11200 and NWAT_RS06815.

Genes: NWAT_RS11200, NWAT_RS06815, NWAT_RS00590, NWAT_RS11195, NWAT_RS06810

Subsystem: Valine, leucine and isoleucine degradation